One subsystem of Generated by homology with MetaCyc database (JunGeng/Microbiota-D3), a genome-scale metabolic model of Bacteroides xylanisolvens: 17 reactions and 17 genes.

reaction | equation | compartment | EC | gene rule | PMID
lysinemdashtRNA ligase | ATP + L-lysine + LYS-tRNAs → AMP + Charged-LYS-tRNAs + diphosphate | system | 6.1.1.6 | WP_004299379.1 | -
valinemdashtRNA ligase | ATP + L-valine + VAL-tRNAs → AMP + Charged-VAL-tRNAs + diphosphate | system | 6.1.1.9 | WP_141408945.1 | -
threoninemdashtRNA ligase | ATP + L-threonine + THR-tRNAs → AMP + Charged-THR-tRNAs + diphosphate | system | 6.1.1.3 | WP_004313247.1 | -
glutamatemdashtRNA ligase;glutamyl-tRNAGlu synthetase | ATP + L-glutamate + GLT-tRNAs → AMP + Charged-GLT-tRNAs + diphosphate | system | 6.1.1.17 | WP_008645735.1 | -
asparaginemdashtRNA ligase;asparaginyl-tRNA synthetase | L-asparagine + ASN-tRNAs + ATP → AMP + Charged-ASN-tRNAs + diphosphate | system | 6.1.1.22 | WP_118407931.1 | -
methioninemdashtRNA ligase | ATP + ALA-tRNAs + L-methionine → AMP + Charged-MET-tRNAs + diphosphate | system | 6.1.1.10 | metG [WP_004317103.1] | -
tryptophanmdashtRNA ligase | ATP + L-tryptophan + TRP-tRNAs → AMP + Charged-TRP-tRNAs + diphosphate | system | 6.1.1.2 | trpS [WP_004314379.1] | -
glutaminyl-tRNA synthetase;glutaminemdashtRNA ligase | ATP + L-glutamine + GLN-tRNAs → AMP + Charged-GLN-tRNAs + diphosphate | system | 6.1.1.18 | INE92_RS09430 [WP_004317618.1] | -
aspartyl-tRNAAsp synthetase;aspartatemdashtRNA ligase;aspartyl-tRNA synthetase | ASP-tRNAs + ATP + L-aspartate → AMP + Charged-ASP-tRNAs + diphosphate | system | 6.1.1.12 | WP_087318597.1 | -
methioninemdashtRNA ligase | ATP + ALA-tRNAs + L-methionine → AMP + L-methionyl-tRNA(fMet) + diphosphate | system | 6.1.1.10 | metG [WP_004317103.1] | -
alaninemdashtRNA ligase | ALA-tRNAs + ATP + L-alanine → AMP + Charged-ALA-tRNAs + diphosphate | system | 6.1.1.7 | alaS [WP_004315136.1] | -
phenylalaninemdashtRNA ligase | ATP + L-phenylalanine + PHE-tRNAs → AMP + Charged-PHE-tRNAs + diphosphate | system | 6.1.1.20 | WP_004300862.1 or pheT [WP_004312761.1] | -
leucinemdashtRNA ligase | ATP + L-leucine + LEU-tRNAs → AMP + Charged-LEU-tRNAs + diphosphate | system | 6.1.1.4 | WP_004314159.1 | -
tyrosinemdashtRNA ligase | ATP + L-tyrosine + TYR-tRNAs → AMP + Charged-TYR-tRNAs + diphosphate | system | 6.1.1.1 | WP_087317989.1 | -
L-serine:tRNASer ligase (AMP-forming);seryl-tRNAser synthetase | ATP + L-serine + SER-tRNAs → AMP + Charged-SER-tRNAs + diphosphate | system | 6.1.1.11 | WP_128859399.1 | -
cysteinemdashtRNA ligase | ATP + L-cysteine + CYS-tRNAs → AMP + Charged-CYS-tRNAs + diphosphate | system | 6.1.1.16 | cysS [WP_008023995.1] | -
argininemdashtRNA ligase | L-arginine + ARG-tRNAs + ATP → AMP + Charged-ARG-tRNAs + diphosphate | system | 6.1.1.19 | WP_004323089.1 | -

Genes: WP_004299379.1, WP_141408945.1, WP_004313247.1, WP_008645735.1, WP_118407931.1, metG, trpS, INE92_RS09430, WP_087318597.1, alaS, WP_004300862.1, pheT, WP_004314159.1, WP_087317989.1, WP_128859399.1, cysS, WP_004323089.1

Subsystem: tRNA charging